One subsystem of 1948480.0 (lanl/friendlyNets), a genome-scale metabolic model of Dehalococcoidia bacterium UBA2158: 6 reactions and 6 genes.
The model file names no subsystems; reactions are grouped by the subsystem or pathway that their identifiers have in BiGG, VMH, KEGG or MetaCyc, so a group may be only a fragment of its pathway.

1. dTTP:alpha-D-glucose-1-phosphate thymidylyltransferase, EC 2.7.7.24
   Glucose-1-phosphate + TTP → PPi + dTDPglucose  (cytosol)
   Genes: MCZ7578697.1

2. dTDPglucose 4,6-hydro-lyase, EC 4.2.1.46
   dTDPglucose → dTDP-4-oxo-6-deoxy-D-glucose + H2O  (cytosol)
   Genes: MCZ7578696.1

3. dTDP-4-dehydro-6-deoxy-D-glucose 3,5-epimerase, EC 5.1.3.13
   dTDP-4-oxo-6-deoxy-D-glucose → dTDP-4-oxo-L-rhamnose  (cytosol)

4. dTDP-6-deoxy-L-mannose:NADP+ 4-oxidoreductase, EC 1.1.1.133
   NADPH + H+ + dTDP-4-oxo-L-rhamnose → NADP + dTDP-rhamnose  (cytosol)

5. 1D-myo-inositol-3-phosphate lyase (isomerizing), EC 5.5.1.4
   D-glucose-6-phosphate ⇌ Inositol 3-phosphate  (cytosol)
   Genes: MCZ7577217.1

6. 1D-myo-Inositol 3-phosphate phosphohydrolase, EC 3.1.3.25
   Inositol 3-phosphate + H2O → Phosphate + L-Inositol  (cytosol)
   Genes: MCZ7576173.1 or MCZ7578058.1 or MCZ7577554.1

Genes: MCZ7578696.1, MCZ7578697.1, MCZ7576173.1, MCZ7578058.1, MCZ7577554.1, MCZ7577217.1

Subsystem: Streptomycin biosynthesis